Lactobacillus crispatus strain OAB24-B (Tjmoutinho/Lactobacillus): Arginine and proline metabolism
Organism: Lactobacillus crispatus
11 reactions and 14 genes.
The model file names no subsystems; reactions are grouped by the subsystem or pathway that their identifiers have in BiGG, VMH, KEGG or MetaCyc, so a group may be only a fragment of its pathway.

1. Creatinine iminohydrolase, EC 3.5.4.1, 3.5.4.21
   H2O + H+ + Creatinine <-> NH3 + N-Methylhydantoin  (cytosol)
   Genes: 47770__SBML_DOT+SBML_DOT__peg_._1117 or 47770__SBML_DOT+SBML_DOT__peg_._511

2. 1-Pyrroline-4-hydroxy-2-carboxylate aminohydrolase (decyclizing), EC 3.5.4.22
   NH3 + 2,5-Dioxopentanoate -> H2O + H+ + 1-Pyrroline-4-hydroxy-2-carboxylate  (cytosol)
   Genes: 47770__SBML_DOT+SBML_DOT__peg_._1119 or 47770__SBML_DOT+SBML_DOT__peg_._1699 or 47770__SBML_DOT+SBML_DOT__peg_._509

3. L-glutamate 5-semialdehyde dehydratase (spontaneous)
   L-Glutamate5-semialdehyde -> H2O + H+ + 1-Pyrroline-5-carboxylate  (cytosol)

4. gamma-glutamyl-gamma aminobutyric acid dehydrogenase, EC 1.2.1.-
   H2O + NADP + gamma-glutamyl-gamma-butyraldehyde -> NADPH + 2 H+ + gamma-Glutamyl-GABA  (cytosol)
   Genes: 47770__SBML_DOT+SBML_DOT__peg_._1133

5. L-Arginine iminohydrolase, EC 3.5.3.6
   H2O + L-Arginine -> NH3 + Citrulline  (cytosol)
   Genes: 47770__SBML_DOT+SBML_DOT__peg_._435 or 47770__SBML_DOT+SBML_DOT__peg_._435

6. N2-Acetyl-L-ornithine amidohydrolase, EC 3.5.1.14, 3.5.1.16
   H2O + N-Acetylornithine <-> Acetate + Ornithine  (cytosol)
   Genes: 47770__SBML_DOT+SBML_DOT__peg_._1240 or 47770__SBML_DOT+SBML_DOT__peg_._1241 or 47770__SBML_DOT+SBML_DOT__peg_._1242

7. L-ornithine carboxy-lyase (putrescine-forming), EC 4.1.1.17
   Ornithine + H+ -> CO2 + Putrescine  (cytosol)
   Genes: 47770__SBML_DOT+SBML_DOT__peg_._476 or 47770__SBML_DOT+SBML_DOT__peg_._1140

8. Carbamoyl-phosphate:L-ornithine carbamoyltransferase, EC 2.1.3.3
   Ornithine + Carbamoylphosphate -> Phosphate + H+ + Citrulline  (cytosol)
   Genes: 47770__SBML_DOT+SBML_DOT__peg_._432 or 47770__SBML_DOT+SBML_DOT__peg_._434

9. 4-aminobutanal:NAD+ 1-oxidoreductase, EC 1.2.1.-, 1.2.1.19, 1.2.1.3
   H2O + NAD + 4-Aminobutanal -> NADH + 2 H+ + GABA  (cytosol)
   Genes: 47770__SBML_DOT+SBML_DOT__peg_._1133

10. rxn05126, EC 1.2.1.-
   H2O + NAD + gamma-glutamyl-gamma-butyraldehyde -> NADH + 2 H+ + gamma-Glutamyl-GABA  (cytosol)
   Genes: 47770__SBML_DOT+SBML_DOT__peg_._1133

11. N2-succinyl-L-arginine iminohydrolase (decarboxylating), EC 2.6.1.69, 3.5.3.23
   2 H2O + 2 H+ + N2-Succinyl-L-arginine -> CO2 + 2 NH3 + N2-Succinyl-L-ornithine  (cytosol)
   Genes: 47770__SBML_DOT+SBML_DOT__peg_._435

Genes: 47770__SBML_DOT+SBML_DOT__peg_._1117, 47770__SBML_DOT+SBML_DOT__peg_._511, 47770__SBML_DOT+SBML_DOT__peg_._476, 47770__SBML_DOT+SBML_DOT__peg_._1140, 47770__SBML_DOT+SBML_DOT__peg_._1119, 47770__SBML_DOT+SBML_DOT__peg_._1699, 47770__SBML_DOT+SBML_DOT__peg_._509, 47770__SBML_DOT+SBML_DOT__peg_._1133, 47770__SBML_DOT+SBML_DOT__peg_._435, 47770__SBML_DOT+SBML_DOT__peg_._1240, 47770__SBML_DOT+SBML_DOT__peg_._1241, 47770__SBML_DOT+SBML_DOT__peg_._1242, 47770__SBML_DOT+SBML_DOT__peg_._432, 47770__SBML_DOT+SBML_DOT__peg_._434